bsubtilis (hollowjellyfish0405/GEM-Analysis-gapseq-AlphaGEM-Zebrafish): reductive TCA cycle I
Organism: an organism or community that the file does not name
29 reactions and 9 genes.

- NAD + L-Malate ⇌ H+ + NADH + Oxaloacetate in the cytosol. (S)-malate:NAD+ oxidoreductase (EC 1.1.1.37), encoded by sp_P49814_P49814. KEGG R00342; MetaNetX MNXR101439.
- L-Malate ⇌ H2O + Fumarate in the cytosol. (S)-malate hydro-lyase (fumarate-forming) (EC 4.2.1.2), encoded by sp_P07343_P07343 or sp_P26899_P26899. KEGG R01082; MetaNetX MNXR99705.
- Fumarate + Menaquinol 8 → Succinate + Menaquinone 8 in the cytosol. fumarate reductase (EC 1.3.5.1), no gene assigned.
- ATP + CoA + Succinate ⇌ Phosphate + ADP + Succinyl-CoA in the cytosol. Succinate:CoA ligase (ADP-forming) (EC 6.2.1.5), encoded by sp_P80865_P80865 and sp_P80886_P80886. KEGG R00405; MetaNetX MNXR104635.
- H+ + CO2 + Succinyl-CoA + 2 Reducedferredoxin ⇌ 2-Oxoglutarate + CoA + 2 Oxidizedferredoxin in the cytosol. 2-oxoglutarate synthase (EC 1.2.7.3, 1.2.7.9), no gene assigned.
- H+ + CO2 + Acetyl-CoA + 2 Reducedferredoxin ⇌ Pyruvate + CoA + 2 Oxidizedferredoxin in the cytosol. pyruvate ferredoxin oxidoreductase (EC 1.2.7.1, 1.2.7.2), no gene assigned.
- Pyruvate + ATP + H2CO3 → Phosphate + H+ + ADP + Oxaloacetate in the cytosol. Pyruvate:carbon-dioxide ligase (ADP-forming) (EC 6.4.1.1), encoded by sp_Q9KWU4_Q9KWU4. KEGG R00344; MetaNetX MNXR102391.
- 2 H+ + Pyruvate + CoA + FMN → CO2 + Acetyl-CoA + FMNH2 in the cytosol. PDH2 (EC 1.2.7.1, 1.2.7.2), no gene assigned.
- CoA + 2-Oxobutyrate + 2 Oxidizedferredoxin → H+ + CO2 + Propionyl-CoA + 2 Reducedferredoxin in the cytosol. 2-oxobutanoate:ferredoxin 2-oxidoreductase (CoA-propionylating) (EC 1.2.7.1, 1.2.7.2), no gene assigned.
- Succinate + Ubiquinone-8 → Fumarate + Ubiquinol-8 in the cytosol. fumarate reductase complex (i.e. FRD, involved in anaerobic respiration, repressed in aerobic respiration) (EC 1.3.5.1), encoded by sp_P08065_P08065 or sp_P08066_P08066.
- Fumarate + 2-Demethylmenaquinol 8 → Succinate + 2-Demethylmenaquinone 8 in the cytosol. fumarate reductase (EC 1.3.5.1), no gene assigned.
- Succinate + Ubiquinone-6 → Fumarate + Ubiquinol-6 in the cytosol. Succinic dehydrogenase (EC 1.3.5.1), encoded by sp_P08065_P08065 or sp_P08066_P08066.
- Fumarate [cytosol] + mql7 [extracellular space] ⇌ Succinate [cytosol] + Menaquinone 7 [extracellular space]. succinate dehydrogenase (menaquinol 7:0 proton) (EC 1.3.5.1), no gene assigned.
- Fumarate [cytosol] + methymenaquinol 7 [extracellular space] → Succinate [cytosol] + methylmenaquinone 7 [extracellular space]. succinate dehydrogenase (methylmenaquinol 7: 0proton) (EC 1.3.5.1), no gene assigned.
- Citrate ⇌ Isocitrate in the cytosol. citrate hydroxymutase (EC 4.2.1.3, 4.2.1.4), no gene assigned. KEGG R01324; MetaNetX MNXR95384.
- NADP + Isocitrate → CO2 + 2-Oxoglutarate + NADPH in the cytosol. Isocitrate:NADP+ oxidoreductase (decarboxylating) (EC 1.1.1.42), encoded by sp_P39126_P39126. KEGG R00267; MetaNetX MNXR100781.
- NADP + Isocitrate ⇌ H+ + NADPH + Oxalosuccinate in the cytosol. Isocitrate:NADP+ oxidoreductase (decarboxylating) (EC 1.1.1.42), encoded by sp_P39126_P39126. KEGG R01899; MetaNetX MNXR105340.
- H+ + Oxalosuccinate → CO2 + 2-Oxoglutarate in the cytosol. oxalosuccinate carboxy-lyase (2-oxoglutarate-forming) (EC 1.1.1.42), encoded by sp_P39126_P39126. KEGG R00268; MetaNetX MNXR105305.
- NADP + D-threo-Isocitric acid ⇌ H+ + NADPH + Oxalosuccinate in the cytosol. Isocitrate:NADP+ oxidoreductase (EC 1.1.1.42), encoded by sp_P39126_P39126.
- NADP + D-erythro-Isocitric acid ⇌ H+ + NADPH + Oxalosuccinate in the cytosol. Isocitrate:NADP+ oxidoreductase (EC 1.1.1.42), encoded by sp_P39126_P39126.
- Isocitrate ⇌ H2O + cis-Aconitate in the cytosol. isocitrate hydro-lyase (cis-aconitate-forming) (EC 4.2.1.3, 4.2.1.4), no gene assigned. KEGG R01900; MetaNetX MNXR95387.
- Citrate ⇌ H2O + cis-Aconitate in the cytosol. citrate hydro-lyase (cis-aconitate-forming) (EC 4.2.1.3, 4.2.1.4), no gene assigned. KEGG R01325; MetaNetX MNXR95386.
- D-threo-Isocitric acid ⇌ H2O + cis-Aconitate in the cytosol. isocitrate hydro-lyase (cis-aconitate-forming) (EC 4.2.1.3, 4.2.1.4), no gene assigned.
- D-erythro-Isocitric acid ⇌ H2O + cis-Aconitate in the cytosol. isocitrate hydro-lyase (cis-aconitate-forming) (EC 4.2.1.3, 4.2.1.4), no gene assigned.
- H+ + ATP + CoA + Itaconate ⇌ Phosphate + ADP + Itaconyl-CoA in the cytosol. Itaconate:CoA ligase (ADP-forming) (EC 6.2.1.5), encoded by sp_P80865_P80865 and sp_P80886_P80886. KEGG R02404; MetaNetX MNXR100884.
- Citrate ⇌ D-threo-Isocitric acid in the cytosol. citrate hydroxymutase (EC 4.2.1.3, 4.2.1.4), no gene assigned.
- NADP + D-threo-Isocitric acid → CO2 + 2-Oxoglutarate + NADPH in the cytosol. Isocitrate:NADP+ oxidoreductase (decarboxylating) (EC 1.1.1.42), encoded by sp_P39126_P39126.
- Citrate ⇌ D-erythro-Isocitric acid in the cytosol. citrate hydroxymutase (EC 4.2.1.3, 4.2.1.4), no gene assigned.
- NADP + D-erythro-Isocitric acid → CO2 + 2-Oxoglutarate + NADPH in the cytosol. Isocitrate:NADP+ oxidoreductase (decarboxylating) (EC 1.1.1.42), encoded by sp_P39126_P39126.

Genes: sp_P39126_P39126, sp_P49814_P49814, sp_Q9KWU4_Q9KWU4, sp_P80865_P80865, sp_P80886_P80886, sp_P07343_P07343, sp_P26899_P26899, sp_P08065_P08065, sp_P08066_P08066